# Lipoic acid metabolism - Klebsiella pneumoniae subsp. pneumoniae ATCC 43816 KPPR1
KEGG pathway kpt00785
Organism: Klebsiella pneumoniae subsp. pneumoniae ATCC 43816 KPPR1 (Prokaryotes > Bacteria > Enterobacteria > Klebsiella)
Genes are placed on KEGG's reference pathway by orthology. The organism may not use every step.
Class: Metabolism > Metabolism of cofactors and vitamins

Pyruvate oxidation, pyruvate => acetyl-CoA (module M00307, complete in this genome):
1. Pyruvate + Thiamin diphosphate => 2-(alpha-Hydroxyethyl)thiamine diphosphate. Pyruvate + Thiamin diphosphate <=> 2-(alpha-Hydroxyethyl)thiamine diphosphate + CO2 (R00014, EC 1.2.4.1). Catalysed by pyruvate dehydrogenase E1 component: aceE (VK055_2452).
2. 2-(alpha-Hydroxyethyl)thiamine diphosphate + Enzyme N6-(lipoyl)lysine <=> [Dihydrolipoyllysine-residue acetyltransferase] S-acetyldihydrolipoyllysine + Thiamin diphosphate (R03270, EC 1.2.4.1). Catalysed by pyruvate dehydrogenase E1 component: aceE.
3. [Dihydrolipoyllysine-residue acetyltransferase] S-acetyldihydrolipoyllysine => Acetyl-CoA + Enzyme N6-(dihydrolipoyl)lysine. Acetyl-CoA + Enzyme N6-(dihydrolipoyl)lysine <=> CoA + [Dihydrolipoyllysine-residue acetyltransferase] S-acetyldihydrolipoyllysine (R02569, EC 2.3.1.12). Catalysed by pyruvate dehydrogenase E2 component (dihydrolipoyllysine-residue acetyltransferase): VK055_2295, aceF (VK055_2451).
  Alternative to steps 1-3: Pyruvate => Acetyl-CoA. Pyruvate + CoA + NAD+ <=> Acetyl-CoA + CO2 + NADH + H+ (R00209, EC 1.2.1.104). Catalysed by pyruvate dehydrogenase E1 component: aceE; dihydrolipoyl dehydrogenase: lpdA (VK055_2296), lpdA2 (VK055_2450); pyruvate dehydrogenase E2 component (dihydrolipoyllysine-residue acetyltransferase): VK055_2295, aceF. Alternatively: 2 Reduced ferredoxin + Acetyl-CoA + CO2 + 2 H+ <=> 2 Oxidized ferredoxin + Pyruvate + CoA (R01196, EC 1.2.7.1). Catalysed by pyruvate-ferredoxin/flavodoxin oxidoreductase: nifJ (VK055_1056). Alternatively: Pyruvate + CoA + Oxidized flavodoxin <=> Acetyl-CoA + CO2 + Reduced flavodoxin (R10866, EC 1.2.8.1). Catalysed by pyruvate-ferredoxin/flavodoxin oxidoreductase: nifJ.
4. Enzyme N6-(dihydrolipoyl)lysine <=> Enzyme N6-(lipoyl)lysine. Enzyme N6-(dihydrolipoyl)lysine + NAD+ <=> Enzyme N6-(lipoyl)lysine + NADH + H+ (R07618, EC 1.8.1.4). Catalysed by dihydrolipoyl dehydrogenase: lpdA, lpdA2.

Lipoic acid biosynthesis, plants and bacteria, octanoyl-ACP => dihydrolipoyl-E2/H (module M00881, complete in this genome):
1. Octanoyl-[acp] => [Lipoyl-carrier protein E2]-N6-octanoyl-L-lysine. Octanoyl-[acp] + Lipoyl-carrier protein E2 <=> [Lipoyl-carrier protein E2]-N6-octanoyl-L-lysine + Acyl-carrier protein (R12427, EC 2.3.1.181). Catalysed by lipoyl(octanoyl) transferase: lipB (VK055_1870).
2. [Lipoyl-carrier protein E2]-N6-octanoyl-L-lysine => Enzyme N6-(dihydrolipoyl)lysine. [Lipoyl-carrier protein E2]-N6-octanoyl-L-lysine + [Fe-S] cluster scaffold protein carrying a [4Fe-4S]2+ cluster + 2 S-Adenosyl-L-methionine + 2 Reduced [2Fe-2S] ferredoxin + 8 H+ <=> Enzyme N6-(dihydrolipoyl)lysine + [Fe-S] cluster scaffold protein + 2 Hydrogen sulfide + 4 Fe2+ + 2 L-Methionine + 2 5'-Deoxyadenosine + 2 Oxidized [2Fe-2S] ferredoxin (R12423, EC 2.8.1.8). Catalysed by lipoyl synthase: lipA (VK055_1872).
3. From the substrate of step 1: Octanoyl-[acp] => [Glycine cleavage system H]-N6-octanoyl-L-lysine. Octanoyl-[acp] + Glycine cleavage system H <=> [Glycine cleavage system H]-N6-octanoyl-L-lysine + Acyl-carrier protein (R12428, EC 2.3.1.181). Catalysed by lipoyl(octanoyl) transferase: lipB.
4. [Glycine cleavage system H]-N6-octanoyl-L-lysine => Dihydrolipoylprotein. [Glycine cleavage system H]-N6-octanoyl-L-lysine + [Fe-S] cluster scaffold protein carrying a [4Fe-4S]2+ cluster + 2 S-Adenosyl-L-methionine + 2 Reduced [2Fe-2S] ferredoxin + 8 H+ <=> Dihydrolipoylprotein + [Fe-S] cluster scaffold protein + 2 Hydrogen sulfide + 4 Fe2+ + 2 L-Methionine + 2 5'-Deoxyadenosine + 2 Oxidized [2Fe-2S] ferredoxin (R12424, EC 2.8.1.8). Catalysed by lipoyl synthase: lipA.

Glycine cleavage system (module M00621, complete in this genome):
1. Glycine + Lipoylprotein <=> [Protein]-S8-aminomethyldihydrolipoyllysine + CO2 (R03425, EC 1.4.4.2). Catalysed by glycine cleavage system P protein (glycine dehydrogenase): gcvP (VK055_4144).
2. [Protein]-S8-aminomethyldihydrolipoyllysine + Tetrahydrofolate <=> Dihydrolipoylprotein + 5,10-Methylenetetrahydrofolate + Ammonia (R04125, EC 2.1.2.10). Catalysed by glycine cleavage system T protein (aminomethyltransferase): gcvT (VK055_4142).
3. Dihydrolipoylprotein <=> Lipoylprotein. Dihydrolipoylprotein + NAD+ <=> Lipoylprotein + NADH + H+ (R03815, EC 1.8.1.4). Catalysed by dihydrolipoyl dehydrogenase: lpdA, lpdA2.
4. From the substrate of step 2: Glycine + Tetrahydrofolate => Ammonia + 5,10-Methylenetetrahydrofolate. Glycine + Tetrahydrofolate + NAD+ <=> 5,10-Methylenetetrahydrofolate + Ammonia + CO2 + NADH + H+ (R01221, EC 1.4.1.27). Catalysed by glycine cleavage system P protein (glycine dehydrogenase): gcvP; dihydrolipoyl dehydrogenase: lpdA, lpdA2; glycine cleavage system T protein (aminomethyltransferase): gcvT; glycine cleavage system H protein: gcvH (VK055_4143).

Further reactions:
  2-Oxoglutarate + Thiamin diphosphate => 3-Carboxy-1-hydroxypropyl-ThPP. 2-Oxoglutarate + Thiamin diphosphate <=> 3-Carboxy-1-hydroxypropyl-ThPP + CO2 (R00621, EC 1.2.4.2). Catalysed by 2-oxoglutarate dehydrogenase E1 component: sucA (VK055_1796).
  3-Carboxy-1-hydroxypropyl-ThPP + Enzyme N6-(lipoyl)lysine <=> [Dihydrolipoyllysine-residue succinyltransferase] S-succinyldihydrolipoyllysine + Thiamin diphosphate (R03316, EC 1.2.4.2). Catalysed by 2-oxoglutarate dehydrogenase E1 component: sucA.
  [Dihydrolipoyllysine-residue succinyltransferase] S-glutaryldihydrolipoyllysine => Enzyme N6-(dihydrolipoyl)lysine + Glutaryl-CoA. Glutaryl-CoA + Enzyme N6-(dihydrolipoyl)lysine <=> CoA + [Dihydrolipoyllysine-residue succinyltransferase] S-glutaryldihydrolipoyllysine (R02571, EC 2.3.1.61). Catalysed by 2-oxoglutarate dehydrogenase E2 component (dihydrolipoamide succinyltransferase): sucB (VK055_1795).
  [Dihydrolipoyllysine-residue succinyltransferase] S-succinyldihydrolipoyllysine => Succinyl-CoA + Enzyme N6-(dihydrolipoyl)lysine. Succinyl-CoA + Enzyme N6-(dihydrolipoyl)lysine <=> CoA + [Dihydrolipoyllysine-residue succinyltransferase] S-succinyldihydrolipoyllysine (R02570, EC 2.3.1.61). Catalysed by 2-oxoglutarate dehydrogenase E2 component (dihydrolipoamide succinyltransferase): sucB.
  (R)-Lipoate => Lipoyl-AMP. ATP + (R)-Lipoate <=> Diphosphate + Lipoyl-AMP (R07770, EC 6.3.1.20). Catalysed by lipoate---protein ligase: lplA (VK055_2590).
  Octanoic acid => [Lipoyl-carrier protein E2]-N6-octanoyl-L-lysine. ATP + Octanoic acid + Lipoyl-carrier protein E2 <=> [Lipoyl-carrier protein E2]-N6-octanoyl-L-lysine + AMP + Diphosphate (R12429, EC 6.3.1.20). Catalysed by lipoate---protein ligase: lplA.
  (R)-Lipoate => Lipoylprotein. ATP + (R)-Lipoate + Glycine cleavage system H <=> Lipoylprotein + AMP + Diphosphate (R12433, EC 6.3.1.20). Catalysed by lipoate---protein ligase: lplA.
  Dihydrolipoate => Dihydrolipoyl-AMP. ATP + Dihydrolipoate <=> Dihydrolipoyl-AMP + Diphosphate (R12434). Catalysed by lipoate---protein ligase: lplA.
  (R)-Lipoate => Enzyme N6-(lipoyl)lysine. ATP + (R)-Lipoate + Lipoyl-carrier protein E2 <=> Enzyme N6-(lipoyl)lysine + AMP + Diphosphate (R12449, EC 6.3.1.20). Catalysed by lipoate---protein ligase: lplA.

Modules complete in this genome:
  Glycine cleavage system (M00621)
  Pyruvate oxidation, pyruvate => acetyl-CoA (M00307)
  Lipoic acid biosynthesis, plants and bacteria, octanoyl-ACP => dihydrolipoyl-E2/H (M00881)
